# Metabolic pathways - Vibrio navarrensis (part 2 of 7)
KEGG pathway vnv01100
Organism: Vibrio navarrensis (Prokaryotes > Bacteria > other Gammaproteobacteria > Vibrio)
Derived from the reference map by orthology, which does not show that the pathway is active here.
Only part of this genome's gene assignments is listed here.

[Histidine biosynthesis, PRPP => histidine (module M00026, complete in this genome)]
Step 4: 5-(5-Phospho-D-ribosylaminoformimino)-1-(5-phosphoribosyl)-imidazole-4-carboxamide <=> N-(5'-Phospho-D-1'-ribulosylformimino)-5-amino-1-(5''-phospho-D-ribosyl)-4-imidazolecarboxamide (R04640, EC 5.3.1.16). Catalysed by phosphoribosylformimino-5-aminoimidazole carboxamide ribotide isomerase: hisA (IF132_20845).
Step 5: N-(5'-Phospho-D-1'-ribulosylformimino)-5-amino-1-(5''-phospho-D-ribosyl)-4-imidazolecarboxamide <=> D-erythro-1-(Imidazol-4-yl)glycerol 3-phosphate. N-(5'-Phospho-D-1'-ribulosylformimino)-5-amino-1-(5''-phospho-D-ribosyl)-4-imidazolecarboxamide + L-Glutamine <=> D-erythro-1-(Imidazol-4-yl)glycerol 3-phosphate + 1-(5'-Phosphoribosyl)-5-amino-4-imidazolecarboxamide + L-Glutamate (R04558, EC 4.3.2.10). Catalysed by imidazole glycerol-phosphate synthase subunit HisF: hisF (IF132_20850); imidazole glycerol-phosphate synthase subunit HisH: hisH (IF132_20840).
Step 6: D-erythro-1-(Imidazol-4-yl)glycerol 3-phosphate <=> 3-(Imidazol-4-yl)-2-oxopropyl phosphate. D-erythro-1-(Imidazol-4-yl)glycerol 3-phosphate <=> 3-(Imidazol-4-yl)-2-oxopropyl phosphate + H2O (R03457, EC 4.2.1.19). Catalysed by imidazoleglycerol-phosphate dehydratase / histidinol-phosphatase: hisB (IF132_20835).
Step 7: 3-(Imidazol-4-yl)-2-oxopropyl phosphate <=> L-Histidinol phosphate. Reaction R03243.
Step 8: L-Histidinol phosphate <=> L-Histidinol. L-Histidinol phosphate + H2O <=> L-Histidinol + Orthophosphate (R03013, EC 3.1.3.15). Catalysed by imidazoleglycerol-phosphate dehydratase / histidinol-phosphatase: hisB.
Step 9: L-Histidinol <=> L-Histidinal. L-Histidinol + NAD+ <=> L-Histidinal + NADH + H+ (R03012, EC 1.1.1.23). Catalysed by histidinol dehydrogenase: hisD (IF132_20825).
Step 10: L-Histidinal <=> L-Histidine. L-Histidinal + H2O + NAD+ <=> L-Histidine + NADH + H+ (R01163, EC 1.1.1.23). Catalysed by histidinol dehydrogenase: hisD.

[Lysine biosynthesis, succinyl-DAP pathway, aspartate => lysine (module M00016, complete in this genome)]
Step 1: L-Aspartate <=> 4-Phospho-L-aspartate. ATP + L-Aspartate <=> ADP + 4-Phospho-L-aspartate (R00480, EC 2.7.2.4). Catalysed by bifunctional aspartokinase / homoserine dehydrogenase 1: thrA (IF132_12750).
Step 2: 4-Phospho-L-aspartate <=> L-Aspartate 4-semialdehyde. L-Aspartate 4-semialdehyde + Orthophosphate + NADP+ <=> 4-Phospho-L-aspartate + NADPH + H+ (R02291, EC 1.2.1.11). Catalysed by aspartate-semialdehyde dehydrogenase: asd (IF132_20135).
Step 3: L-Aspartate 4-semialdehyde <=> (2S,4S)-4-Hydroxy-2,3,4,5-tetrahydrodipicolinate. L-Aspartate 4-semialdehyde + Pyruvate <=> (2S,4S)-4-Hydroxy-2,3,4,5-tetrahydrodipicolinate + H2O (R10147, EC 4.3.3.7). Catalysed by 4-hydroxy-tetrahydrodipicolinate synthase: dapA (IF132_19455).
Step 4: (2S,4S)-4-Hydroxy-2,3,4,5-tetrahydrodipicolinate <=> 2,3,4,5-Tetrahydrodipicolinate. 2,3,4,5-Tetrahydrodipicolinate + NAD+ + H2O <=> (2S,4S)-4-Hydroxy-2,3,4,5-tetrahydrodipicolinate + NADH + H+ (R04198, EC 1.17.1.8). Catalysed by 4-hydroxy-tetrahydrodipicolinate reductase: dapB (IF132_12860). Alternatively: 2,3,4,5-Tetrahydrodipicolinate + NADP+ + H2O <=> (2S,4S)-4-Hydroxy-2,3,4,5-tetrahydrodipicolinate + NADPH + H+ (R04199, EC 1.17.1.8). Catalysed by 4-hydroxy-tetrahydrodipicolinate reductase: dapB.
Step 5: 2,3,4,5-Tetrahydrodipicolinate <=> N-Succinyl-2-L-amino-6-oxoheptanedioate. Succinyl-CoA + 2,3,4,5-Tetrahydrodipicolinate + H2O <=> CoA + N-Succinyl-2-L-amino-6-oxoheptanedioate (R04365, EC 2.3.1.117). Catalysed by 2,3,4,5-tetrahydropyridine-2,6-dicarboxylate N-succinyltransferase: dapD (IF132_18950).
Step 6: N-Succinyl-2-L-amino-6-oxoheptanedioate <=> N-Succinyl-LL-2,6-diaminoheptanedioate. Reaction R04475.
Step 7: N-Succinyl-LL-2,6-diaminoheptanedioate <=> LL-2,6-Diaminoheptanedioate. N-Succinyl-LL-2,6-diaminoheptanedioate + H2O <=> Succinate + LL-2,6-Diaminoheptanedioate (R02734, EC 3.5.1.18). Catalysed by succinyl-diaminopimelate desuccinylase: dapE (IF132_19480).
Step 8: LL-2,6-Diaminoheptanedioate <=> meso-2,6-Diaminoheptanedioate (R02735, EC 5.1.1.7). Catalysed by diaminopimelate epimerase: dapF (IF132_15770).
Step 9: meso-2,6-Diaminoheptanedioate <=> L-Lysine. meso-2,6-Diaminoheptanedioate <=> L-Lysine + CO2 (R00451, EC 4.1.1.20). Catalysed by diaminopimelate decarboxylase: IF132_14350, lysA (IF132_15765).

[Deoxyribonucleotide biosynthesis, ADP/GDP/CDP/UDP => dATP/dGTP/dCTP/dUTP (module M00053, complete in this genome)]
Step 1: ADP <=> dADP. dADP + Thioredoxin disulfide + H2O <=> Thioredoxin + ADP (R02017, EC 1.17.4.1). Catalysed by ribonucleoside-diphosphate reductase alpha chain: nrdA (IF132_09400); ribonucleoside-diphosphate reductase beta chain: nrdB (IF132_09405).
Step 2: dADP <=> dATP. ATP + dADP <=> ADP + dATP (R01137, EC 2.7.4.6). Catalysed by nucleoside-diphosphate kinase: ndk (IF132_12215).
Step 3: New starting compound: GDP <=> dGDP. dGDP + Thioredoxin disulfide + H2O <=> GDP + Thioredoxin (R02019, EC 1.17.4.1). Catalysed by ribonucleoside-diphosphate reductase alpha chain: nrdA; ribonucleoside-diphosphate reductase beta chain: nrdB.
Step 4: dGDP <=> dGTP. ATP + dGDP <=> ADP + dGTP (R01857, EC 2.7.4.6). Catalysed by nucleoside-diphosphate kinase: ndk.
Step 5: New starting compound: CDP <=> dCDP. dCDP + Thioredoxin disulfide + H2O <=> Thioredoxin + CDP (R02024, EC 1.17.4.1). Catalysed by ribonucleoside-diphosphate reductase alpha chain: nrdA; ribonucleoside-diphosphate reductase beta chain: nrdB.
Step 6: dCDP <=> dCTP. ATP + dCDP <=> ADP + dCTP (R02326, EC 2.7.4.6). Catalysed by nucleoside-diphosphate kinase: ndk.
Step 7: New starting compound: UDP <=> dUDP. dUDP + Thioredoxin disulfide + H2O <=> Thioredoxin + UDP (R02018, EC 1.17.4.1). Catalysed by ribonucleoside-diphosphate reductase alpha chain: nrdA; ribonucleoside-diphosphate reductase beta chain: nrdB.
Step 8: dUDP <=> dUTP. ATP + dUDP <=> ADP + dUTP (R02331, EC 2.7.4.6). Catalysed by nucleoside-diphosphate kinase: ndk.

[KDO2-lipid A biosynthesis, Raetz pathway, LpxL-LpxM type (module M00060, complete in this genome)]
Step 1: UDP-N-acetyl-alpha-D-glucosamine <=> UDP-3-O-(3-hydroxytetradecanoyl)-N-acetylglucosamine. (3R)-3-Hydroxytetradecanoyl-[acyl-carrier protein] + UDP-N-acetyl-alpha-D-glucosamine <=> Acyl-carrier protein + UDP-3-O-(3-hydroxytetradecanoyl)-N-acetylglucosamine (R04567, EC 2.3.1.129). Catalysed by UDP-N-acetylglucosamine acyltransferase: lpxA (IF132_19295).
Step 2: UDP-3-O-(3-hydroxytetradecanoyl)-N-acetylglucosamine <=> UDP-3-O-(3-hydroxytetradecanoyl)-D-glucosamine. UDP-3-O-(3-hydroxytetradecanoyl)-N-acetylglucosamine + H2O <=> UDP-3-O-(3-hydroxytetradecanoyl)-D-glucosamine + Acetate (R04587, EC 3.5.1.108). Catalysed by UDP-3-O-[3-hydroxymyristoyl] N-acetylglucosamine deacetylase: lpxC (IF132_12875).
Step 3: UDP-3-O-(3-hydroxytetradecanoyl)-D-glucosamine <=> UDP-2,3-bis(3-hydroxytetradecanoyl)glucosamine. Reaction R04550.
Step 4: UDP-2,3-bis(3-hydroxytetradecanoyl)glucosamine <=> Lipid X. UDP-2,3-bis(3-hydroxytetradecanoyl)glucosamine + H2O <=> UMP + Lipid X (R04549, EC 3.6.1.54). Catalysed by UDP-2,3-diacylglucosamine hydrolase: lpxH (IF132_20870).
Step 5: UDP-2,3-bis(3-hydroxytetradecanoyl)glucosamine + Lipid X <=> Lipid A disaccharide. UDP-2,3-bis(3-hydroxytetradecanoyl)glucosamine + Lipid X <=> UDP + Lipid A disaccharide (R04606, EC 2.4.1.182). Catalysed by lipid-A-disaccharide synthase: lpxB (IF132_19300).
Step 6: Lipid A disaccharide <=> 2,3,2'3'-Tetrakis(3-hydroxytetradecanoyl)-D-glucosaminyl-1,6-beta-D-glucosamine 1,4'-bisphosphate. ATP + Lipid A disaccharide <=> ADP + 2,3,2'3'-Tetrakis(3-hydroxytetradecanoyl)-D-glucosaminyl-1,6-beta-D-glucosamine 1,4'-bisphosphate (R04657, EC 2.7.1.130). Catalysed by tetraacyldisaccharide 4'-kinase: lpxK (IF132_10230).
Step 7: 2,3,2'3'-Tetrakis(3-hydroxytetradecanoyl)-D-glucosaminyl-1,6-beta-D-glucosamine 1,4'-bisphosphate <=> 3-Deoxy-D-manno-octulosonyl-lipid IV(A). 2,3,2'3'-Tetrakis(3-hydroxytetradecanoyl)-D-glucosaminyl-1,6-beta-D-glucosamine 1,4'-bisphosphate + CMP-3-deoxy-D-manno-octulosonate <=> 3-Deoxy-D-manno-octulosonyl-lipid IV(A) + CMP (R04658, EC 2.4.99.12). Catalysed by 3-deoxy-D-manno-octulosonic-acid transferase: waaA (IF132_14080).
Step 8: 3-Deoxy-D-manno-octulosonyl-lipid IV(A) <=> KDO2-lipid IVA. 3-Deoxy-D-manno-octulosonyl-lipid IV(A) + CMP-3-deoxy-D-manno-octulosonate <=> KDO2-lipid IVA + CMP (R05074, EC 2.4.99.13). Catalysed by 3-deoxy-D-manno-octulosonic-acid transferase: waaA.
Step 9: KDO2-lipid IVA <=> Lauroyl-KDO2-lipid IV(A). Reaction R05146.
Step 10: Lauroyl-KDO2-lipid IV(A) <=> KDO2-lipid A. Tetradecanoyl-[acp] + Lauroyl-KDO2-lipid IV(A) <=> KDO2-lipid A + Acyl-carrier protein (R05075, EC 2.3.1.243). Catalysed by lauroyl-Kdo2-lipid IVA myristoyltransferase: lpxM (IF132_14070).

[PreQ1 biosynthesis, GTP => 7-Aminomethyl-7-deazaguanine (module M00988, complete in this genome)]
Step 1: GTP <=> Formamidopyrimidine nucleoside triphosphate. Reaction R00428 (folE), as in step 1 of module M00126.
Step 2: Formamidopyrimidine nucleoside triphosphate <=> 2,5-Diaminopyrimidine nucleoside triphosphate. Reaction R05046 (folE), as in step 2 of module M00126.
Step 3: 2,5-Diaminopyrimidine nucleoside triphosphate <=> 2,5-Diamino-6-(5'-triphosphoryl-3',4'-trihydroxy-2'-oxopentyl)-amino-4-oxopyrimidine. Reaction R05048 (folE), as in step 3 of module M00126.
Step 4: 2,5-Diamino-6-(5'-triphosphoryl-3',4'-trihydroxy-2'-oxopentyl)-amino-4-oxopyrimidine <=> 7,8-Dihydroneopterin 3'-triphosphate. Reaction R04639 (folE), as in step 4 of module M00126.
Step 5: 7,8-Dihydroneopterin 3'-triphosphate <=> 6-Carboxy-5,6,7,8-tetrahydropterin. 7,8-Dihydroneopterin 3'-triphosphate + H2O <=> 6-Carboxy-5,6,7,8-tetrahydropterin + Acetaldehyde + Triphosphate (R09959, EC 4.1.2.50). Catalysed by 6-pyruvoyltetrahydropterin/6-carboxytetrahydropterin synthase: queD (IF132_09235).
Step 6: 6-Carboxy-5,6,7,8-tetrahydropterin <=> 7-Carboxy-7-carbaguanine. 6-Carboxy-5,6,7,8-tetrahydropterin <=> 7-Carboxy-7-carbaguanine + Ammonia (R10002, EC 4.3.99.3). Catalysed by 7-carboxy-7-deazaguanine synthase: queE (IF132_08515).
Step 7: 7-Carboxy-7-carbaguanine <=> 7-Cyano-7-carbaguanine. 2 ATP + Ammonia + 7-Carboxy-7-carbaguanine <=> 2 AMP + 2 Diphosphate + 7-Cyano-7-carbaguanine (R09978, EC 6.3.4.20). Catalysed by 7-cyano-7-deazaguanine synthase: queC (IF132_08510).
Step 8: 7-Cyano-7-carbaguanine <=> 7-Aminomethyl-7-carbaguanine. 7-Aminomethyl-7-carbaguanine + 2 NADP+ <=> 7-Cyano-7-carbaguanine + 2 NADPH + 2 H+ (R07605, EC 1.7.1.13). Catalysed by 7-cyano-7-deazaguanine reductase: queF (IF132_11815).

[Methylcitrate cycle (module M00982, complete in this genome)]
Step 1: Oxaloacetate + Propanoyl-CoA <=> 2-Methylcitrate. 2-Methylcitrate + CoA <=> Propanoyl-CoA + Oxaloacetate + H2O (R00931, EC 2.3.3.5). Catalysed by 2-methylcitrate synthase: prpC (IF132_08550).
Step 2: 2-Methylcitrate <=> 2-Methyl-trans-aconitate. 2-Methylcitrate <=> 2-Methyl-trans-aconitate + H2O (R11263, EC 4.2.1.117). Catalysed by 2-methylcitrate dehydratase (2-methyl-trans-aconitate forming): acnD (IF132_08545).
Step 3: 2-Methyl-trans-aconitate <=> (Z)-But-2-ene-1,2,3-tricarboxylate (R11264, EC 5.3.3.-). Catalysed by 2-methylaconitate isomerase: prpF (IF132_08540).
Step 4: (Z)-But-2-ene-1,2,3-tricarboxylate <=> (2S,3R)-3-Hydroxybutane-1,2,3-tricarboxylate. (2S,3R)-3-Hydroxybutane-1,2,3-tricarboxylate <=> (Z)-But-2-ene-1,2,3-tricarboxylate + H2O (R04425, EC 4.2.1.99). Catalysed by aconitate hydratase 2 / 2-methylisocitrate dehydratase: acnB (IF132_18470).
Step 5: (2S,3R)-3-Hydroxybutane-1,2,3-tricarboxylate <=> Succinate. (2S,3R)-3-Hydroxybutane-1,2,3-tricarboxylate <=> Pyruvate + Succinate (R00409, EC 4.1.3.30). Catalysed by isocitrate/methylisocitrate lyase: aceA (IF132_12310); methylisocitrate lyase: prpB (IF132_08555).
Step 6: Succinate <=> Fumarate. Quinone + Succinate <=> Hydroquinone + Fumarate (R02164, EC 1.3.5.1). Catalysed by succinate dehydrogenase flavoprotein subunit: sdhA (IF132_11070); succinate dehydrogenase iron-sulfur subunit: IF132_11065; succinate dehydrogenase cytochrome b subunit: sdhC (IF132_11080); succinate dehydrogenase membrane anchor subunit: sdhD (IF132_11075); succinate dehydrogenase flavoprotein subunit: frdA (IF132_16530); succinate dehydrogenase iron-sulfur subunit: IF132_16525; succinate dehydrogenase subunit C: frdC (IF132_16520); succinate dehydrogenase subunit D: frdD (IF132_16515).
Step 7: Fumarate <=> (S)-Malate. (S)-Malate <=> Fumarate + H2O (R01082, EC 4.2.1.2). Catalysed by fumarate hydratase, class I: IF132_09195.
Step 8: (S)-Malate <=> Oxaloacetate. (S)-Malate + NAD+ <=> Oxaloacetate + NADH + H+ (R00342, EC 1.1.1.37). Catalysed by malate dehydrogenase: mdh (IF132_13525).

[Shikimate pathway, phosphoenolpyruvate + erythrose-4P => chorismate (module M00022, complete in this genome)]
Step 1: Phosphoenolpyruvate + D-Erythrose 4-phosphate <=> 2-Dehydro-3-deoxy-D-arabino-heptonate 7-phosphate. Phosphoenolpyruvate + D-Erythrose 4-phosphate + H2O <=> 2-Dehydro-3-deoxy-D-arabino-heptonate 7-phosphate + Orthophosphate (R01826, EC 2.5.1.54). Catalysed by 3-deoxy-7-phosphoheptulonate synthase: IF132_08425, IF132_12505.
Step 2: 2-Dehydro-3-deoxy-D-arabino-heptonate 7-phosphate <=> 3-Dehydroquinate. 2-Dehydro-3-deoxy-D-arabino-heptonate 7-phosphate <=> 3-Dehydroquinate + Orthophosphate (R03083, EC 4.2.3.4). Catalysed by 3-dehydroquinate synthase: aroB (IF132_13685).
Step 3: 3-Dehydroquinate <=> 3-Dehydroshikimate. 3-Dehydroquinate <=> 3-Dehydroshikimate + H2O (R03084, EC 4.2.1.10). Catalysed by 3-dehydroquinate dehydratase II: aroQ (IF132_16340).
Step 4: 3-Dehydroshikimate <=> Shikimate. Shikimate + NADP+ <=> 3-Dehydroshikimate + NADPH + H+ (R02413, EC 1.1.1.25). Catalysed by shikimate dehydrogenase: aroE (IF132_15085).
Step 5: Shikimate <=> Shikimate 3-phosphate. ATP + Shikimate <=> ADP + Shikimate 3-phosphate (R02412, EC 2.7.1.71). Catalysed by shikimate kinase: aroK (IF132_13690).
Step 6: Shikimate 3-phosphate <=> 5-O-(1-Carboxyvinyl)-3-phosphoshikimate. Phosphoenolpyruvate + Shikimate 3-phosphate <=> Orthophosphate + 5-O-(1-Carboxyvinyl)-3-phosphoshikimate (R03460, EC 2.5.1.19). Catalysed by 3-phosphoshikimate 1-carboxyvinyltransferase: aroA (IF132_10055).
Step 7: 5-O-(1-Carboxyvinyl)-3-phosphoshikimate <=> Chorismate. 5-O-(1-Carboxyvinyl)-3-phosphoshikimate <=> Chorismate + Orthophosphate (R01714, EC 4.2.3.5). Catalysed by chorismate synthase: aroC (IF132_19805).

[Gluconeogenesis, oxaloacetate => fructose-6P (module M00003, complete in this genome)]
Step 1: Oxaloacetate <=> Phosphoenolpyruvate. ATP + Oxaloacetate <=> ADP + Phosphoenolpyruvate + CO2 (R00341, EC 4.1.1.49). Catalysed by phosphoenolpyruvate carboxykinase (ATP): pckA (IF132_14625).
Step 2: Phosphoenolpyruvate <=> 2-Phospho-D-glycerate. 2-Phospho-D-glycerate <=> Phosphoenolpyruvate + H2O (R00658, EC 4.2.1.11). Catalysed by enolase 1/2/3: eno (IF132_18125).
Step 3: 2-Phospho-D-glycerate <=> 3-Phospho-D-glycerate (R01518, EC 5.4.2.12). Catalysed by 2,3-bisphosphoglycerate-independent phosphoglycerate mutase: gpmM (IF132_16580).
Step 4: 3-Phospho-D-glycerate <=> 3-Phospho-D-glyceroyl phosphate. Reaction R01512.
Step 5: 3-Phospho-D-glyceroyl phosphate <=> D-Glyceraldehyde 3-phosphate. D-Glyceraldehyde 3-phosphate + Orthophosphate + NAD+ <=> 3-Phospho-D-glyceroyl phosphate + NADH + H+ (R01061, EC 1.2.1.12). Catalysed by glyceraldehyde 3-phosphate dehydrogenase (phosphorylating): gap (IF132_20050).
Step 6: D-Glyceraldehyde 3-phosphate <=> Glycerone phosphate (R01015, EC 5.3.1.1). Catalysed by triosephosphate isomerase (TIM): tpiA (IF132_13870).
Step 7: Glycerone phosphate + D-Glyceraldehyde 3-phosphate <=> D-Fructose 1,6-bisphosphate. D-Fructose 1,6-bisphosphate <=> Glycerone phosphate + D-Glyceraldehyde 3-phosphate (R01068, EC 4.1.2.13). Catalysed by fructose-bisphosphate aldolase, class II: fbaA (IF132_17950).
Step 8: D-Fructose 1,6-bisphosphate <=> D-Fructose 6-phosphate. D-Fructose 1,6-bisphosphate + H2O <=> D-Fructose 6-phosphate + Orthophosphate (R00762, EC 3.1.3.11). Catalysed by fructose-1,6-bisphosphatase II: glpX (IF132_13845); fructose-1,6-bisphosphatase I: fbp (IF132_17190).

[UDP-MurNAc biosynthesis, Fru-6P => UDP-MurNAc (module M00995, complete in this genome)]
Step 1: D-Fructose 6-phosphate <=> D-Glucosamine 6-phosphate. L-Glutamine + D-Fructose 6-phosphate <=> L-Glutamate + D-Glucosamine 6-phosphate (R00768, EC 2.6.1.16). Catalysed by glutamine---fructose-6-phosphate transaminase (isomerizing): glmS (IF132_13365).
Step 2: D-Glucosamine 6-phosphate <=> alpha-D-Glucosamine 1-phosphate. alpha-D-Glucosamine 1-phosphate <=> D-Glucosamine 6-phosphate (R02060, EC 5.4.2.10). Catalysed by phosphoglucosamine mutase: glmM (IF132_18700).
Step 3: alpha-D-Glucosamine 1-phosphate <=> N-Acetyl-alpha-D-glucosamine 1-phosphate. Acetyl-CoA + alpha-D-Glucosamine 1-phosphate <=> CoA + N-Acetyl-alpha-D-glucosamine 1-phosphate (R05332, EC 2.3.1.157). Catalysed by bifunctional UDP-N-acetylglucosamine pyrophosphorylase / glucosamine-1-phosphate N-acetyltransferase: glmU (IF132_15240).
Step 4: N-Acetyl-alpha-D-glucosamine 1-phosphate <=> UDP-N-acetyl-alpha-D-glucosamine. UTP + N-Acetyl-alpha-D-glucosamine 1-phosphate <=> Diphosphate + UDP-N-acetyl-alpha-D-glucosamine (R00416, EC 2.7.7.23). Catalysed by bifunctional UDP-N-acetylglucosamine pyrophosphorylase / glucosamine-1-phosphate N-acetyltransferase: glmU.
Step 5: UDP-N-acetyl-alpha-D-glucosamine <=> UDP-N-acetyl-3-(1-carboxyvinyl)-D-glucosamine. Phosphoenolpyruvate + UDP-N-acetyl-alpha-D-glucosamine <=> UDP-N-acetyl-3-(1-carboxyvinyl)-D-glucosamine + Orthophosphate (R00660, EC 2.5.1.7). Catalysed by UDP-N-acetylglucosamine 1-carboxyvinyltransferase: murA (IF132_17320).
Step 6: UDP-N-acetyl-3-(1-carboxyvinyl)-D-glucosamine <=> UDP-N-acetylmuramate. UDP-N-acetylmuramate + NAD+ <=> UDP-N-acetyl-3-(1-carboxyvinyl)-D-glucosamine + NADH + H+ (R03191, EC 1.3.1.98). Catalysed by UDP-N-acetylmuramate dehydrogenase: murB (IF132_16130). Alternatively: UDP-N-acetylmuramate + NADP+ <=> UDP-N-acetyl-3-(1-carboxyvinyl)-D-glucosamine + NADPH + H+ (R03192, EC 1.3.1.98). Catalysed by UDP-N-acetylmuramate dehydrogenase: murB.

[Tryptophan biosynthesis, chorismate => tryptophan (module M00023, complete in this genome)]
Step 1: Chorismate <=> Anthranilate. Chorismate + Ammonia <=> Anthranilate + Pyruvate + H2O (R00985, EC 4.1.3.27). Catalysed by anthranilate synthase component II: IF132_09530. Alternatively: Chorismate + L-Glutamine <=> Anthranilate + Pyruvate + L-Glutamate (R00986, EC 4.1.3.27). Catalysed by anthranilate synthase component II: IF132_09530.
Step 2: Anthranilate <=> N-(5-Phospho-D-ribosyl)anthranilate. N-(5-Phospho-D-ribosyl)anthranilate + Diphosphate <=> Anthranilate + 5-Phospho-alpha-D-ribose 1-diphosphate (R01073, EC 2.4.2.18). Catalysed by anthranilate phosphoribosyltransferase: trpD (IF132_09535).
Step 3: N-(5-Phospho-D-ribosyl)anthranilate <=> 1-(2-Carboxyphenylamino)-1-deoxy-D-ribulose 5-phosphate (R03509, EC 5.3.1.24). Catalysed by indole-3-glycerol phosphate synthase / phosphoribosylanthranilate isomerase: trpCF (IF132_09540).
Step 4: 1-(2-Carboxyphenylamino)-1-deoxy-D-ribulose 5-phosphate <=> Indoleglycerol phosphate. 1-(2-Carboxyphenylamino)-1-deoxy-D-ribulose 5-phosphate <=> Indoleglycerol phosphate + CO2 + H2O (R03508, EC 4.1.1.48). Catalysed by indole-3-glycerol phosphate synthase / phosphoribosylanthranilate isomerase: trpCF.
Step 5: Indoleglycerol phosphate <=> L-Tryptophan. L-Serine + Indoleglycerol phosphate <=> L-Tryptophan + D-Glyceraldehyde 3-phosphate + H2O (R02722, EC 4.2.1.20). Catalysed by tryptophan synthase alpha chain: trpA (IF132_09550); tryptophan synthase beta chain: trpB (IF132_09545).

[Riboflavin biosynthesis, plants and bacteria, GTP => riboflavin/FMN/FAD (module M00125, complete in this genome)]
Step 1: GTP <=> 2,5-Diamino-6-(5-phospho-D-ribosylamino)pyrimidin-4(3H)-one. Reaction R00425.
Step 2: 2,5-Diamino-6-(5-phospho-D-ribosylamino)pyrimidin-4(3H)-one <=> 5-Amino-6-(5'-phosphoribosylamino)uracil. 2,5-Diamino-6-(5-phospho-D-ribosylamino)pyrimidin-4(3H)-one + H2O <=> 5-Amino-6-(5'-phosphoribosylamino)uracil + Ammonia (R03459, EC 3.5.4.26). Catalysed by diaminohydroxyphosphoribosylaminopyrimidine deaminase / 5-amino-6-(5-phosphoribosylamino)uracil reductase: ribD (IF132_11920).
Step 3: 5-Amino-6-(5'-phosphoribosylamino)uracil <=> 5-Amino-6-(5'-phospho-D-ribitylamino)uracil. 5-Amino-6-(5'-phospho-D-ribitylamino)uracil + NADP+ <=> 5-Amino-6-(5'-phosphoribosylamino)uracil + NADPH + H+ (R03458, EC 1.1.1.193). Catalysed by diaminohydroxyphosphoribosylaminopyrimidine deaminase / 5-amino-6-(5-phosphoribosylamino)uracil reductase: ribD.
Step 4: 5-Amino-6-(5'-phospho-D-ribitylamino)uracil <=> 5-Amino-6-(1-D-ribitylamino)uracil. 5-Amino-6-(5'-phospho-D-ribitylamino)uracil + H2O <=> 5-Amino-6-(1-D-ribitylamino)uracil + Orthophosphate (R07280, EC 3.1.3.104). Catalysed by FMN hydrolase / 5-amino-6-(5-phospho-D-ribitylamino)uracil phosphatase: yigB (IF132_15785).
Step 5: New starting compound: D-Ribulose 5-phosphate <=> L-3,4-Dihydroxybutan-2-one 4-phosphate. Reaction R07281.
Step 6: 5-Amino-6-(1-D-ribitylamino)uracil + L-3,4-Dihydroxybutan-2-one 4-phosphate <=> 6,7-Dimethyl-8-(D-ribityl)lumazine. 5-Amino-6-(1-D-ribitylamino)uracil + L-3,4-Dihydroxybutan-2-one 4-phosphate <=> 6,7-Dimethyl-8-(D-ribityl)lumazine + 2 H2O + Orthophosphate (R04457, EC 2.5.1.78). Catalysed by 6,7-dimethyl-8-ribityllumazine synthase: ribE (IF132_11905).
Step 7: 6,7-Dimethyl-8-(D-ribityl)lumazine <=> Riboflavin. Reaction R00066.
Step 8: Riboflavin <=> FMN. ATP + Riboflavin <=> ADP + FMN (R00549, EC 2.7.1.26). Catalysed by riboflavin kinase / FMN adenylyltransferase: ribF (IF132_12570).
Step 9: FMN <=> FAD. ATP + FMN <=> Diphosphate + FAD (R00161, EC 2.7.7.2). Catalysed by riboflavin kinase / FMN adenylyltransferase: ribF.

[Glyoxylate cycle (module M00012, complete in this genome)]
Step 1: Acetyl-CoA + Oxaloacetate <=> Citrate. Citrate + CoA <=> Acetyl-CoA + H2O + Oxaloacetate (R00351, EC 2.3.3.1, 2.3.3.5). Catalysed by citrate synthase: IF132_11085; 2-methylcitrate synthase: prpC.
Step 2: Citrate <=> cis-Aconitate. Citrate <=> cis-Aconitate + H2O (R01325, EC 4.2.1.3). Catalysed by aconitate hydratase 2 / 2-methylisocitrate dehydratase: acnB.
Step 3: cis-Aconitate <=> Isocitrate. Isocitrate <=> cis-Aconitate + H2O (R01900, EC 4.2.1.3). Catalysed by aconitate hydratase 2 / 2-methylisocitrate dehydratase: acnB.
Step 4: Isocitrate <=> Glyoxylate. Isocitrate <=> Succinate + Glyoxylate (R00479, EC 4.1.3.1). Catalysed by isocitrate/methylisocitrate lyase: aceA.
Step 5: Acetyl-CoA + Glyoxylate <=> (S)-Malate. (S)-Malate + CoA <=> Acetyl-CoA + H2O + Glyoxylate (R00472, EC 2.3.3.9). Catalysed by malate synthase: IF132_12315.
Step 6: (S)-Malate <=> Oxaloacetate. Reaction R00342 (mdh), as in step 8 of module M00982.

[Menaquinone biosynthesis, chorismate (+ polyprenyl-PP) => menaquinol (module M00116, complete in this genome)]
Step 1: Chorismate <=> Isochorismate. Reaction R01717.
Step 2: Isochorismate <=> 2-Succinyl-5-enolpyruvyl-6-hydroxy-3-cyclohexene-1-carboxylate. Reaction R08165.
Step 3: 2-Succinyl-5-enolpyruvyl-6-hydroxy-3-cyclohexene-1-carboxylate <=> (1R,6R)-6-Hydroxy-2-succinylcyclohexa-2,4-diene-1-carboxylate. 2-Succinyl-5-enolpyruvyl-6-hydroxy-3-cyclohexene-1-carboxylate <=> (1R,6R)-6-Hydroxy-2-succinylcyclohexa-2,4-diene-1-carboxylate + Pyruvate (R08166, EC 4.2.99.20). Catalysed by 2-succinyl-6-hydroxy-2,4-cyclohexadiene-1-carboxylate synthase: menH (IF132_10670).
Step 4: (1R,6R)-6-Hydroxy-2-succinylcyclohexa-2,4-diene-1-carboxylate <=> 2-Succinylbenzoate. 2-Succinylbenzoate + H2O <=> (1R,6R)-6-Hydroxy-2-succinylcyclohexa-2,4-diene-1-carboxylate (R04031, EC 4.2.1.113). Catalysed by o-succinylbenzoate synthase: menC (IF132_10660).
Step 5: 2-Succinylbenzoate <=> 2-Succinylbenzoyl-CoA. ATP + 2-Succinylbenzoate + CoA <=> AMP + Diphosphate + 2-Succinylbenzoyl-CoA (R04030, EC 6.2.1.26). Catalysed by o-succinylbenzoate---CoA ligase: menE (IF132_10655).
Step 6: 2-Succinylbenzoyl-CoA <=> 1,4-Dihydroxy-2-naphthoyl-CoA. 2-Succinylbenzoyl-CoA <=> 1,4-Dihydroxy-2-naphthoyl-CoA + H2O (R07263, EC 4.1.3.36). Catalysed by naphthoate synthase: menB (IF132_10665).
Step 7: 1,4-Dihydroxy-2-naphthoyl-CoA <=> 1,4-Dihydroxy-2-naphthoate. 1,4-Dihydroxy-2-naphthoyl-CoA + H2O <=> 1,4-Dihydroxy-2-naphthoate + CoA (R07262, EC 3.1.2.28). Catalysed by 1,4-dihydroxy-2-naphthoyl-CoA hydrolase: IF132_03890.
Step 8: 1,4-Dihydroxy-2-naphthoate + all-trans-Polyprenyl diphosphate <=> Demethylmenaquinol. Reaction R10757.
Step 9: Demethylmenaquinol <=> Menaquinol. Demethylmenaquinol + S-Adenosyl-L-methionine <=> Menaquinol + S-Adenosyl-L-homocysteine (R09736, EC 2.1.1.163). Catalysed by demethylmenaquinone methyltransferase / 2-methoxy-6-polyprenyl-1,4-benzoquinol methylase: ubiE (IF132_14760).

[Ubiquinone biosynthesis, prokaryotes, chorismate (+ polyprenyl-PP) => ubiquinol (module M00117, complete in this genome)]
Step 1: Chorismate <=> 4-Hydroxybenzoate. Reaction R01302.
Step 2: 4-Hydroxybenzoate + all-trans-Polyprenyl diphosphate <=> 4-Hydroxy-3-polyprenylbenzoate. all-trans-Polyprenyl diphosphate + 4-Hydroxybenzoate <=> 4-Hydroxy-3-polyprenylbenzoate + Diphosphate (R05000, EC 2.5.1.39). Catalysed by 4-hydroxybenzoate polyprenyltransferase: ubiA (IF132_15905).
Step 3: 4-Hydroxy-3-polyprenylbenzoate <=> 2-Polyprenylphenol. 2-Polyprenylphenol + CO2 <=> 4-Hydroxy-3-polyprenylbenzoate (R04985, EC 4.1.1.98). Catalysed by 4-hydroxy-3-polyprenylbenzoate decarboxylase: ubiD (IF132_15660).
Step 4: 2-Polyprenylphenol <=> 2-Polyprenyl-6-hydroxyphenol. Reaction R08768.
Step 5: 2-Polyprenyl-6-hydroxyphenol <=> 2-Polyprenyl-6-methoxyphenol. 2-Polyprenyl-6-hydroxyphenol + S-Adenosyl-L-methionine <=> 2-Polyprenyl-6-methoxyphenol + S-Adenosyl-L-homocysteine (R08769, EC 2.1.1.222). Catalysed by 2-polyprenyl-6-hydroxyphenyl methylase / 3-demethylubiquinone-9 3-methyltransferase: ubiG (IF132_09395).
Step 6: 2-Polyprenyl-6-methoxyphenol <=> 2-Methoxy-6-all-trans-polyprenyl-1,4-benzoquinol. 2-Polyprenyl-6-methoxyphenol + Oxygen <=> 2-Methoxy-6-all-trans-polyprenyl-1,4-benzoquinol + H2O (R12658, EC 1.14.13.-). Catalysed by 2-octaprenyl-6-methoxyphenol hydroxylase: ubiH (IF132_18005).
Step 7: 2-Methoxy-6-all-trans-polyprenyl-1,4-benzoquinol <=> 5-Methoxy-2-methyl-3-(all-trans-polyprenyl)benzene-1,4-diol. S-Adenosyl-L-methionine + 2-Methoxy-6-all-trans-polyprenyl-1,4-benzoquinol <=> S-Adenosyl-L-homocysteine + 5-Methoxy-2-methyl-3-(all-trans-polyprenyl)benzene-1,4-diol (R09737, EC 2.1.1.201). Catalysed by demethylmenaquinone methyltransferase / 2-methoxy-6-polyprenyl-1,4-benzoquinol methylase: ubiE.
Step 8: 5-Methoxy-2-methyl-3-(all-trans-polyprenyl)benzene-1,4-diol <=> 3-Demethylubiquinol. Reaction R12067.
Step 9: 3-Demethylubiquinol <=> Ubiquinol. S-Adenosyl-L-methionine + 3-Demethylubiquinol <=> S-Adenosyl-L-homocysteine + Ubiquinol (R12657, EC 2.1.1.64). Catalysed by 2-polyprenyl-6-hydroxyphenyl methylase / 3-demethylubiquinone-9 3-methyltransferase: ubiG.

[Threonine biosynthesis, aspartate => homoserine => threonine (module M00018, complete in this genome)]
Step 1: L-Aspartate <=> 4-Phospho-L-aspartate. Reaction R00480 (thrA), as in step 1 of module M00016.
Step 2: 4-Phospho-L-aspartate <=> L-Aspartate 4-semialdehyde. Reaction R02291 (asd), as in step 2 of module M00016.
Step 3: L-Aspartate 4-semialdehyde <=> L-Homoserine. L-Homoserine + NAD+ <=> L-Aspartate 4-semialdehyde + NADH + H+ (R01773, EC 1.1.1.3). Catalysed by bifunctional aspartokinase / homoserine dehydrogenase 1: thrA. Alternatively: L-Homoserine + NADP+ <=> L-Aspartate 4-semialdehyde + NADPH + H+ (R01775, EC 1.1.1.3). Catalysed by bifunctional aspartokinase / homoserine dehydrogenase 1: thrA.
Step 4: L-Homoserine <=> O-Phospho-L-homoserine. ATP + L-Homoserine <=> ADP + O-Phospho-L-homoserine (R01771, EC 2.7.1.39). Catalysed by homoserine kinase: thrB (IF132_12745).
